39485.0 (lanl/friendlyNets): Ubiquinone and other terpenoid-quinone biosynthesis
Organism: Lachnospira eligens
12 reactions and 9 genes.
The model file names no subsystems; reactions are grouped by the subsystem or pathway that their identifiers have in BiGG, VMH, KEGG or MetaCyc, so a group may be only a fragment of its pathway.

1. L-Tyrosine:2-oxoglutarate aminotransferase (rxn00527_c0), EC 2.6.1.1, 2.6.1.5, 2.6.1.57
   2-Oxoglutarate + L-Tyrosine <-> L-Glutamate + p-hydroxyphenylpyruvate  (cytosol)
   Genes: UEA97384.1 or UEA97385.1 or UEA97385.1 or UEA96750.1 or UEA96808.1 or UEA96401.1 or UEA97385.1 or UEA98128.1 or UEA96581.1 or UEA96558.1 or UEA97840.1

2. chorismate pyruvate-lyase (4-hydroxybenzoate-forming) (rxn00966_c0), EC 4.1.3.40
   Chorismate -> 4-Hydroxybenzoate + Pyruvate  (cytosol)

3. all-trans-octaprenyl-diphosphate:4-hydroxybenzoate 3-octaprenyltransferase (rxn03893_c0), EC 2.5.1.-, 2.5.1.39
   4-Hydroxybenzoate + Farnesylfarnesylgeraniol -> 3-Octaprenyl-4-hydroxybenzoate + PPi + H+  (cytosol)

4. Chorismate hydroxymutase (rxn01258_c0), EC 5.4.4.2, 5.4.99.6
   Chorismate -> Isochorismate  (cytosol)

5. 2-succinyl-5-enolpyruvyl-6-hydroxy-3-cyclohexene-1-carboxylate synthase (rxn11702_c0), EC 2.2.1.9
   Isochorismate + 2-Oxoglutarate + H+ -> CO2 + 2-Succinyl-5-enolpyruvyl-6-hydroxy-3-cyclohexene-1-carboxylate  (cytosol)

6. 2-succinyl-6-hydroxy-2,4-cyclohexadiene-1-carboxylate synthase (rxn11703_c0), EC 4.2.99.20
   2-Succinyl-5-enolpyruvyl-6-hydroxy-3-cyclohexene-1-carboxylate -> SHCHC + Pyruvate  (cytosol)

7. (1R,6R)-6-hydroxy-2-succinylcyclohexa-2,4-diene-1-carboxylate hydrolyase (2-succinylbenzoate-forming) (rxn02832_c0), EC 4.2.1.113
   SHCHC -> H2O + Succinylbenzoate  (cytosol)

8. O-Succinylbenzoate:CoA ligase (AMP-forming) (rxn02831_c0), EC 6.2.1.26
   Succinylbenzoate + ATP + CoA -> PPi + AMP + H+ + Succinylbenzoyl-CoA  (cytosol)

9. rxn03396 (rxn03396_c0), EC 1.14.13.-
   2-Octaprenyl-6-methoxyphenol + NADPH + O2 -> H2O + NADP + H+ + 2-Octaprenyl-6-methoxy-1,4-benzoquinone  (cytosol)

10. rxn03397_c0, EC 2.1.1.201
   2-Octaprenyl-6-methoxy-1,4-benzoquinone + S-Adenosyl-L-methionine -> 2-Octaprenyl-3-methyl-6-methoxy-1,4-benzoquinone + S-Adenosyl-homocysteine + H+  (cytosol)

11. 2-Octaprenyl-3-methyl-6-methoxy-1,4-benzoquinone ,NADPH2:oxygen oxidoreductase (rxn04139_c0), EC 1.14.13.-
   NADPH + O2 + H+ + 2-Octaprenyl-3-methyl-6-methoxy-1,4-benzoquinone -> H2O + NADP + 2-Octaprenyl-3-methyl-5-hydroxy-6-methoxy-1,4-benzoquinone  (cytosol)

12. 3-demethylubiquinone-9 3-o-methyltransferase (rxn11946_c0), EC 2.1.1.64
   2-Octaprenyl-3-methyl-5-hydroxy-6-methoxy-1,4-benzoquinone + S-Adenosyl-L-methionine -> S-Adenosyl-homocysteine + H+ + Ubiquinone-8  (cytosol)